# Ribosome - Thalassolituus oleivorans R6-15
KEGG pathway tor03010
Organism: Thalassolituus oleivorans R6-15 (Prokaryotes > Bacteria > other Gammaproteobacteria > Thalassolituus)
Genes are placed on KEGG's reference pathway by orthology. The organism may not use every step.
Class: Genetic Information Processing > Translation

Genes
- R615_06255: 30S ribosomal protein S1 [K02945]
- R615_05460: 30S ribosomal protein S2 [K02967]
- R615_16150: 30S ribosomal protein S3 [K02982]
- R615_16065: 30S ribosomal protein S4 [K02986]
- R615_16095: 30S ribosomal protein S5 [K02988]
- R615_15670: 30S ribosomal protein S6 [K02990]
- R615_16200: 30S ribosomal protein S7 [K02992]
- R615_16110: 30S ribosomal protein S8 [K02994]
- R615_01885: 30S ribosomal protein S9 [K02996]
- rpsJ (R615_16185): 30S ribosomal protein S10 [K02946]
- R615_16070: 30S ribosomal protein S11 [K02948]
- R615_16205: 30S ribosomal protein S12 [K02950]
- R615_16075: 30S ribosomal protein S13 [K02952]
- rpsN (R615_16115): 30S ribosomal protein S14 [K02954]
- R615_04065: 30S ribosomal protein S15 [K02956]
- rpsP (R615_04510): 30S ribosomal protein S16 [K02959]
- R615_16135: 30S ribosomal protein S17 [K02961]
- rpsR (R615_15665): 30S ribosomal protein S18 [K02963]
- rpsS (R615_16160): 30S ribosomal protein S19 [K02965]
- R615_03275: 30S ribosomal protein S20 [K02968]
- rpsU (R615_14500): 30S ribosomal protein S21 [K02970]
- R615_16230: 50S ribosomal protein L1 [K02863]
- R615_16165: 50S ribosomal protein L2 [K02886]
- R615_16180: 50S ribosomal protein L3 [K02906]
- rplD (R615_16175): 50S ribosomal protein L4 [K02926]
- R615_16120: 50S ribosomal protein L5 [K02931]
- R615_16105: 50S ribosomal protein L6 [K02933]
- R615_16220: 50S ribosomal protein L7/L12 [K02935]
- rplI (R615_15655): 50S ribosomal protein L9 [K02939]
- R615_16225: 50S ribosomal protein L10 [K02864]
- R615_16235: 50S ribosomal protein L11 [K02867]
- R615_01880: 50S ribosomal protein L13 [K02871]
- R615_16130: 50S ribosomal protein L14 [K02874]
- R615_16085: 50S ribosomal protein L15 [K02876]
- R615_16145: 50S ribosomal protein L16 [K02878]
- rplQ (R615_16055): 50S ribosomal protein L17 [K02879]
- R615_16100: 50S ribosomal protein L18 [K02881]
- R615_04525: 50S ribosomal protein L19 [K02884]
- rplT (R615_06725): 50S ribosomal protein L20 [K02887]
- rplU (R615_03250): 50S ribosomal protein L21 [K02888]
- R615_16155: 50S ribosomal protein L22 [K02890]
- R615_16170: 50S ribosomal protein L23 [K02892]
- rplX (R615_16125): 50S ribosomal protein L24 [K02895]
- R615_13270: 50S ribosomal protein L25 [K02897]
- rpmA (R615_03255): 50S ribosomal protein L27 [K02899]
- rpmB (R615_00950): 50S ribosomal protein L28 [K02902]
- R615_16140: 50S ribosomal protein L29 [K02904]
- rpmD (R615_16090): 50S ribosomal protein L30 [K02907]
- rpmE (R615_15100): 50S ribosomal protein L31 [K02909]
- rpmF (R615_09320): 50S ribosomal protein L32 [K02911]
- rpmG (R615_00955): 50S ribosomal protein L33 [K02913]
- rpmH (R615_17515): 50S ribosomal protein L34 [K02914]
- R615_06720: 50S ribosomal protein L35 [K02916]
- R615_05415: 16S ribosomal RNA [K01977]
- R615_01490: 16S ribosomal RNA [K01977]
- R615_15330: 16S ribosomal RNA [K01977]
- R615_15315: 16S ribosomal RNA [K01977]
- R615_01495: 23S ribosomal RNA [K01980]
- R615_15310: 23S ribosomal RNA [K01980]
- R615_15325: 23S ribosomal RNA [K01980]
- R615_05420: 23S ribosomal RNA [K01980]
- R615_01500: 5S ribosomal RNA [K01985]
- R615_05425: 5S ribosomal RNA [K01985]
- R615_15305: 5S ribosomal RNA [K01985]
- R615_15320: 5S ribosomal RNA [K01985]
